One subsystem of bin25.mdl (vicru93/Community-scale-metabolic-modelling-in-AD), a genome-scale metabolic model of an organism or community that the file does not name: 13 reactions and 22 genes.
The model file names no subsystems; reactions are grouped by the subsystem or pathway that their identifiers have in BiGG, VMH, KEGG or MetaCyc, so a group may be only a fragment of its pathway.

1. Nicotinamide ribonucleotide phosphohydrolase, EC 3.1.3.5
   H2O + Nicotinamide ribonucleotide → Phosphate + N-Ribosylnicotinamide  (cytosol)
   Genes: (bin25_SPAdes_re-assembly_contigs.fa_assembly.RAST.CDS.489_mRNA and bin25_SPAdes_re-assembly_contigs.fa_assembly.RAST.CDS.489) or (bin25_SPAdes_re-assembly_contigs.fa_assembly.RAST.CDS.763_mRNA and bin25_SPAdes_re-assembly_contigs.fa_assembly.RAST.CDS.763)

2. Nicotinamide-D-ribonucleotide amidohydrolase, EC 3.5.1.42
   H2O + Nicotinamide ribonucleotide ⇌ NH3 + Nicotinate ribonucleotide  (cytosol)
   Genes: bin25_SPAdes_re-assembly_contigs.fa_assembly.RAST.CDS.1570

3. Nicotinate D-ribonucleotide phosphohydrolase, EC 3.1.3.5
   H2O + Nicotinate ribonucleotide → Phosphate + Nicotinate D-ribonucleoside  (cytosol)
   Genes: (bin25_SPAdes_re-assembly_contigs.fa_assembly.RAST.CDS.489_mRNA and bin25_SPAdes_re-assembly_contigs.fa_assembly.RAST.CDS.489) or (bin25_SPAdes_re-assembly_contigs.fa_assembly.RAST.CDS.763_mRNA and bin25_SPAdes_re-assembly_contigs.fa_assembly.RAST.CDS.763) or (bin25_SPAdes_re-assembly_contigs.fa_assembly.RAST.CDS.1322_mRNA and bin25_SPAdes_re-assembly_contigs.fa_assembly.RAST.CDS.1322)

4. ATP:nicotinamide-nucleotide adenylyltransferase, EC 2.7.7.18, 2.7.7.1
   ATP + Nicotinate ribonucleotide ⇌ PPi + Deamido-NAD  (cytosol)
   Genes: bin25_SPAdes_re-assembly_contigs.fa_assembly.RAST.CDS.1089 and bin25_SPAdes_re-assembly_contigs.fa_assembly.RAST.CDS.1089_mRNA

5. Deamido-NAD+:L-glutamine amido-ligase (AMP-forming), EC 6.3.5.1
   H2O + ATP + L-Glutamine + Deamido-NAD → NAD + PPi + AMP + L-Glutamate + 2 H+  (cytosol)
   Genes: bin25_SPAdes_re-assembly_contigs.fa_assembly.RAST.CDS.866

6. deamido-NAD+:ammonia ligase (AMP-forming), EC 6.3.5.1, 6.3.1.5
   ATP + NH3 + Deamido-NAD → NAD + PPi + AMP + 2 H+  (cytosol)
   Genes: bin25_SPAdes_re-assembly_contigs.fa_assembly.RAST.CDS.237 and bin25_SPAdes_re-assembly_contigs.fa_assembly.RAST.CDS.237_mRNA and bin25_SPAdes_re-assembly_contigs.fa_assembly.RAST.CDS.866

7. ATP:nicotinamide-nucleotide adenylyltransferase, EC 2.7.7.18, 2.7.7.1
   ATP + Nicotinamide ribonucleotide → NAD + PPi  (cytosol)
   Genes: bin25_SPAdes_re-assembly_contigs.fa_assembly.RAST.CDS.1089 and bin25_SPAdes_re-assembly_contigs.fa_assembly.RAST.CDS.1089_mRNA

8. ATP:NAD+ 2'-phosphotransferase, EC 2.7.1.23
   ATP + NAD ⇌ NADP + ADP + H+  (cytosol)
   Genes: bin25_SPAdes_re-assembly_contigs.fa_assembly.RAST.CDS.275_mRNA and bin25_SPAdes_re-assembly_contigs.fa_assembly.RAST.CDS.275

9. L-aspartate:oxygen oxidoreductase, EC 1.4.3.16
   O2 + L-Aspartate → H2O2 + H+ + Iminoaspartate  (cytosol)
   Genes: bin25_SPAdes_re-assembly_contigs.fa_assembly.RAST.CDS.2027_mRNA and bin25_SPAdes_re-assembly_contigs.fa_assembly.RAST.CDS.2027

10. glycerone phosphate:iminosuccinate alkyltransferase (cyclizing), EC 2.5.1.72
   Glycerone-phosphate + Iminoaspartate → 2 H2O + Phosphate + Quinolinate  (cytosol)
   Genes: bin25_SPAdes_re-assembly_contigs.fa_assembly.RAST.CDS.2028 and bin25_SPAdes_re-assembly_contigs.fa_assembly.RAST.CDS.191_mRNA and bin25_SPAdes_re-assembly_contigs.fa_assembly.RAST.CDS.2028_mRNA and bin25_SPAdes_re-assembly_contigs.fa_assembly.RAST.CDS.191

11. Nicotinate-nucleotide:pyrophosphate phosphoribosyltransferase (carboxylating), EC 2.4.2.19
   H+ + PRPP + Quinolinate → CO2 + PPi + Nicotinate ribonucleotide  (cytosol)
   Genes: bin25_SPAdes_re-assembly_contigs.fa_assembly.RAST.CDS.2026_mRNA and bin25_SPAdes_re-assembly_contigs.fa_assembly.RAST.CDS.2026

12. Nicotinate D-ribonucleotide:diphosphate phosphoribosyltransferase, EC 2.4.2.11
   Niacin + PRPP → PPi + Nicotinate ribonucleotide  (cytosol)

13. L-aspartate:NADP+ oxidoreductase (deaminating), EC 1.4.1.21
   NADP + L-Aspartate → NADPH + 2 H+ + Iminoaspartate  (cytosol)

Genes: bin25_SPAdes_re-assembly_contigs.fa_assembly.RAST.CDS.2028, bin25_SPAdes_re-assembly_contigs.fa_assembly.RAST.CDS.191_mRNA, bin25_SPAdes_re-assembly_contigs.fa_assembly.RAST.CDS.2028_mRNA, bin25_SPAdes_re-assembly_contigs.fa_assembly.RAST.CDS.191, bin25_SPAdes_re-assembly_contigs.fa_assembly.RAST.CDS.489_mRNA, bin25_SPAdes_re-assembly_contigs.fa_assembly.RAST.CDS.489, bin25_SPAdes_re-assembly_contigs.fa_assembly.RAST.CDS.763_mRNA, bin25_SPAdes_re-assembly_contigs.fa_assembly.RAST.CDS.763, bin25_SPAdes_re-assembly_contigs.fa_assembly.RAST.CDS.1322_mRNA, bin25_SPAdes_re-assembly_contigs.fa_assembly.RAST.CDS.1322, bin25_SPAdes_re-assembly_contigs.fa_assembly.RAST.CDS.866, bin25_SPAdes_re-assembly_contigs.fa_assembly.RAST.CDS.1570, bin25_SPAdes_re-assembly_contigs.fa_assembly.RAST.CDS.2026_mRNA, bin25_SPAdes_re-assembly_contigs.fa_assembly.RAST.CDS.2026, bin25_SPAdes_re-assembly_contigs.fa_assembly.RAST.CDS.1089, bin25_SPAdes_re-assembly_contigs.fa_assembly.RAST.CDS.1089_mRNA, bin25_SPAdes_re-assembly_contigs.fa_assembly.RAST.CDS.275_mRNA, bin25_SPAdes_re-assembly_contigs.fa_assembly.RAST.CDS.275, bin25_SPAdes_re-assembly_contigs.fa_assembly.RAST.CDS.2027_mRNA, bin25_SPAdes_re-assembly_contigs.fa_assembly.RAST.CDS.2027, bin25_SPAdes_re-assembly_contigs.fa_assembly.RAST.CDS.237, bin25_SPAdes_re-assembly_contigs.fa_assembly.RAST.CDS.237_mRNA

Subsystem: Nicotinate and nicotinamide metabolism